Pathway: 2-Oxocarboxylic acid metabolism - Fervidobacterium pennivorans
KEGG pathway fpe01210
Organism: Fervidobacterium pennivorans (Prokaryotes > Bacteria > Thermotogota > Fervidobacterium)
Derived from the reference map by orthology, which does not show that the pathway is active here.
Class: Pathway map

2-Oxocarboxylic acids, also called 2-oxo acids and alpha-keto acids, are the most elementary set of metabolites that includes pyruvate (2-oxopropanoate), 2-oxobutanoate, oxaloacetate (2-oxosuccinate) and 2-oxoglutarate. This diagram illustrates the architecture of chain extension and modification reaction modules for 2-oxocarboxylic acids. The chain extension module RM001 is a tricarboxylic pathway where acetyl-CoA derived carbon is used to extend the chain length by one. The chain modification modules RM002 (including RM032) and RM033, together with a reductive amination step (RC00006 or RC00036), generate basic and branched-chain amino acids, respectively. The modification module RM030 is used in the biosynthesis of glucosinolates, a class of plant secondary metabolites, for conversion to oxime followed by addition of thio-glucose moiety. Furthermore, the chain extension from 2-oxoadipate to 2-oxosuberate is followed by coenzyme B biosynthesis in methonogenic archaea.

## Reactions
* 3-Methyl-2-oxobutanoic acid <=> L-Valine. L-Valine + 2-Oxoglutarate <=> 3-Methyl-2-oxobutanoic acid + L-Glutamate (R01214, EC 2.6.1.42). Catalysed by branched-chain amino acid aminotransferase: Ferpe_1077.
* (S)-3-Methyl-2-oxopentanoic acid <=> L-Isoleucine. L-Isoleucine + 2-Oxoglutarate <=> (S)-3-Methyl-2-oxopentanoic acid + L-Glutamate (R02199, EC 2.6.1.42). Catalysed by branched-chain amino acid aminotransferase: Ferpe_1077.
* N-Acetyl-L-glutamate 5-semialdehyde => N-Acetylornithine. N-Acetylornithine + 2-Oxoglutarate <=> N-Acetyl-L-glutamate 5-semialdehyde + L-Glutamate (R02283, EC 2.6.1.11). Catalysed by acetylornithine/N-succinyldiaminopimelate aminotransferase: Ferpe_0315.
* L-Aspartate => 4-Phospho-L-aspartate. ATP + L-Aspartate <=> ADP + 4-Phospho-L-aspartate (R00480, EC 2.7.2.4). Catalysed by aspartate kinase: Ferpe_0314, Ferpe_1659.
* 4-Phospho-L-aspartate => L-Aspartate 4-semialdehyde. L-Aspartate 4-semialdehyde + Orthophosphate + NADP+ <=> 4-Phospho-L-aspartate + NADPH + H+ (R02291, EC 1.2.1.11). Catalysed by aspartate-semialdehyde dehydrogenase: Ferpe_0309.
* Links 2-Oxoglutarate + L-Phenylalanine and L-Glutamate + Phenylpyruvate. L-Phenylalanine + 2-Oxoglutarate <=> Phenylpyruvate + L-Glutamate (R00694, EC 2.6.1.1). Catalysed by aspartate aminotransferase: Ferpe_1083, Ferpe_1560.
* Links 2-Oxoglutarate + L-Tyrosine and L-Glutamate + 3-(4-Hydroxyphenyl)pyruvate. L-Tyrosine + 2-Oxoglutarate <=> 3-(4-Hydroxyphenyl)pyruvate + L-Glutamate (R00734, EC 2.6.1.1). Catalysed by aspartate aminotransferase: Ferpe_1083, Ferpe_1560.
* 2-Oxoglutarate => Succinyl-CoA. 2 Reduced ferredoxin + Succinyl-CoA + CO2 + 2 H+ <=> 2 Oxidized ferredoxin + 2-Oxoglutarate + CoA (R01197, EC 1.2.7.11, 1.2.7.3). Catalysed by 2-oxoglutarate/2-oxoacid ferredoxin oxidoreductase subunit alpha: Ferpe_0301, Ferpe_0349, Ferpe_1631; 2-oxoglutarate/2-oxoacid ferredoxin oxidoreductase subunit beta: Ferpe_0300, Ferpe_0350, Ferpe_1137; 2-oxoglutarate ferredoxin oxidoreductase subunit delta: Ferpe_0348, Ferpe_1632; 2-oxoglutarate ferredoxin oxidoreductase subunit gamma: Ferpe_0351, Ferpe_1136.
* 2-Oxoglutarate => Succinyl-CoA. 2-Oxoglutarate + CoA + NAD+ <=> Succinyl-CoA + CO2 + NADH + H+ (R08549, EC 1.2.1.105). Catalysed by dihydrolipoyl dehydrogenase: Ferpe_0825.
* 2-Oxoadipate => Glutaryl-CoA. 2-Oxoadipate + CoA + NAD+ <=> Glutaryl-CoA + CO2 + NADH + H+ (R01933, EC 1.2.1.-). Catalysed by dihydrolipoyl dehydrogenase: Ferpe_0825.
* 2-Oxoadipate <=> L-2-Aminoadipate. L-2-Aminoadipate + 2-Oxoglutarate <=> 2-Oxoadipate + L-Glutamate (R01939, EC 2.6.1.39). Catalysed by 2-aminoadipate transaminase: Ferpe_0343.
* Pyruvate => Acetyl-CoA. Pyruvate + CoA + NAD+ <=> Acetyl-CoA + CO2 + NADH + H+ (R00209, EC 1.2.1.104). Catalysed by dihydrolipoyl dehydrogenase: Ferpe_0825.
* Pyruvate => Acetyl-CoA. 2 Reduced ferredoxin + Acetyl-CoA + CO2 + 2 H+ <=> 2 Oxidized ferredoxin + Pyruvate + CoA (R01196, EC 1.2.7.1, 1.2.7.11). Catalysed by pyruvate ferredoxin oxidoreductase alpha subunit: Ferpe_1201; pyruvate ferredoxin oxidoreductase beta subunit: Ferpe_1200; pyruvate ferredoxin oxidoreductase delta subunit: Ferpe_1202; pyruvate ferredoxin oxidoreductase gamma subunit: Ferpe_1203; 2-oxoglutarate/2-oxoacid ferredoxin oxidoreductase subunit alpha: Ferpe_0301, Ferpe_0349, Ferpe_1631; 2-oxoglutarate/2-oxoacid ferredoxin oxidoreductase subunit beta: Ferpe_0300, Ferpe_0350, Ferpe_1137.
* 3-Methyl-2-oxobutanoic acid => 2-Methylpropanoyl-CoA. 3-Methyl-2-oxobutanoic acid + CoA + NAD+ <=> 2-Methylpropanoyl-CoA + CO2 + NADH + H+ (R01210, EC 1.2.1.25). Catalysed by dihydrolipoyl dehydrogenase: Ferpe_0825.
* 2-Oxobutanoate => Propanoyl-CoA. 2 Oxidized ferredoxin + 2-Oxobutanoate + CoA <=> 2 Reduced ferredoxin + Propanoyl-CoA + CO2 + 2 H+ (R01199, EC 1.2.7.1). Catalysed by pyruvate ferredoxin oxidoreductase alpha subunit: Ferpe_1201; pyruvate ferredoxin oxidoreductase beta subunit: Ferpe_1200; pyruvate ferredoxin oxidoreductase delta subunit: Ferpe_1202; pyruvate ferredoxin oxidoreductase gamma subunit: Ferpe_1203.
* 2-Oxobutanoate <=> (S)-2-Aminobutanoate. (S)-2-Aminobutanoate + 2-Oxoglutarate <=> 2-Oxobutanoate + L-Glutamate (R10991, EC 2.6.1.42). Catalysed by branched-chain amino acid aminotransferase: Ferpe_1077.
* (S)-3-Methyl-2-oxopentanoic acid => (S)-2-Methylbutanoyl-CoA. (S)-3-Methyl-2-oxopentanoic acid + CoA + NAD+ <=> (S)-2-Methylbutanoyl-CoA + CO2 + NADH + H+ (R03171, EC 1.2.1.25). Catalysed by dihydrolipoyl dehydrogenase: Ferpe_0825.
* Oxaloacetate <=> L-Aspartate. L-Aspartate + 2-Oxoglutarate <=> Oxaloacetate + L-Glutamate (R00355, EC 2.6.1.1). Catalysed by aspartate aminotransferase: Ferpe_1083, Ferpe_1560.
* 4-Methyl-2-oxopentanoate <=> L-Leucine. L-Leucine + 2-Oxoglutarate <=> 4-Methyl-2-oxopentanoate + L-Glutamate (R01090, EC 2.6.1.42). Catalysed by branched-chain amino acid aminotransferase: Ferpe_1077.
* 4-Methyl-2-oxopentanoate => 3-Methylbutanoyl-CoA. 4-Methyl-2-oxopentanoate + CoA + NAD+ <=> 3-Methylbutanoyl-CoA + CO2 + NADH + H+ (R01651, EC 1.2.1.25). Catalysed by dihydrolipoyl dehydrogenase: Ferpe_0825.
* L-Alanine <=> Pyruvate. L-Alanine + Glyoxylate <=> Pyruvate + Glycine (R00369, EC 2.6.1.-). Catalysed by 2-aminoadipate transaminase: Ferpe_0343.
* Links 2-Oxo-5-methylthiopentanoic acid and Homomethionine. 2-Oxo-5-methylthiopentanoic acid + L-Amino acid <=> Homomethionine + 2-Oxo acid (R08622, EC 2.6.1.-). Catalysed by branched-chain amino acid aminotransferase: Ferpe_1077.
* Links 2-Oxo-6-methylthiohexanoic acid and Dihomomethionine. 2-Oxo-6-methylthiohexanoic acid + L-Amino acid <=> Dihomomethionine + 2-Oxo acid (R08626, EC 2.6.1.-). Catalysed by branched-chain amino acid aminotransferase: Ferpe_1077.

## Modules complete in this genome
* Pyruvate oxidation, pyruvate => acetyl-CoA (M00307)
